Model Exported from COBRA Toolbox (hongzhonglu/yeast_GEM_multi_omics_analysis): Fatty acid biosynthesis
Organism: Saccharomyces cerevisiae S288C
16 reactions and 10 genes.

1. acetyl-CoA ACP transacylase
   acetyl-CoA + ACP1 <-> acetyl-ACP + coenzyme A  (cytoplasm)
   Genes: ACP1 [YKL192C]

2. acetyl-CoA carboxylase, reaction
   acetyl-CoA + ATP + bicarbonate -> ADP + H+ + malonyl-CoA + phosphate  (cytoplasm)
   Genes: BPL1 [YDL141W] and ACC1 [YNR016C]

3. fatty-acyl-CoA synthase (n-C16:0CoA)
   acetyl-CoA + 21 H+ + 7 malonyl-CoA + 14 NADPH -> 7 carbon dioxide + 7 coenzyme A + 7 H2O + 14 NADP(+) + palmitoyl-CoA  (cytoplasm)
   Genes: FAS1 [YKL182W] and FAS2 [YPL231W]

4. fatty-acyl-CoA synthase (n-C18:0CoA)
   acetyl-CoA + 24 H+ + 8 malonyl-CoA + 16 NADPH -> 8 carbon dioxide + 8 coenzyme A + 8 H2O + 16 NADP(+) + stearoyl-CoA  (cytoplasm)
   Genes: FAS1 [YKL182W] and FAS2 [YPL231W]

5. malonyl-CoA-ACP transacylase
   malonyl-CoA + ACP1 <-> carboxyacetyl-ACP + coenzyme A  (cytoplasm)
   Genes: ACP1 [YKL192C] and MCT1 [YOR221C]

6. fatty-acid--CoA ligase (tetradecanoate), ER membrane
   coenzyme A + ATP + myristate <-> myristoyl-CoA + AMP + diphosphate  (cytoplasm)
   Genes: FAA4 [YMR246W] or FAA1 [YOR317W]

7. fatty-acid--CoA ligase (hexadecanoate), ER membrane
   coenzyme A + ATP + palmitate <-> palmitoyl-CoA + AMP + diphosphate  (cytoplasm)
   Genes: FAA4 [YMR246W] or FAA1 [YOR317W]

8. fatty-acid--CoA ligase (hexadecenoate), ER membrane
   coenzyme A + ATP + palmitoleate <-> palmitoleoyl-CoA(4-) + AMP + diphosphate  (cytoplasm)
   Genes: FAA4 [YMR246W] or FAA1 [YOR317W]

9. fatty-acid--CoA ligase (octadecanoate), ER membrane
   coenzyme A + ATP + stearate <-> stearoyl-CoA + AMP + diphosphate  (cytoplasm)
   Genes: FAA4 [YMR246W] or FAA1 [YOR317W]

10. fatty-acid--CoA ligase (octadecenoate), ER membrane
   coenzyme A + ATP + oleate <-> oleoyl-CoA + AMP + diphosphate  (cytoplasm)
   Genes: FAA4 [YMR246W] or FAA1 [YOR317W]

11. fatty-acid--CoA ligase (tetradecanoate), lipid particle
   coenzyme A + ATP + myristate <-> diphosphate + AMP + myristoyl-CoA  (cytoplasm)
   Genes: FAA4 [YMR246W] or FAA1 [YOR317W]

12. fatty-acid--CoA ligase (hexadecanoate), lipid particle
   coenzyme A + ATP + palmitate <-> diphosphate + AMP + palmitoyl-CoA  (cytoplasm)
   Genes: FAA4 [YMR246W] or FAA1 [YOR317W]

13. fatty-acid--CoA ligase (hexadecenoate), lipid particle
   coenzyme A + ATP + palmitoleate <-> diphosphate + AMP + palmitoleoyl-CoA(4-)  (cytoplasm)
   Genes: FAA4 [YMR246W] or FAA1 [YOR317W]

14. fatty-acid--CoA ligase (octadecanoate), lipid particle
   coenzyme A + ATP + stearate <-> diphosphate + AMP + stearoyl-CoA  (cytoplasm)
   Genes: FAA4 [YMR246W] or FAA1 [YOR317W]

15. fatty-acid--CoA ligase (octadecenoate), lipid particle
   coenzyme A + ATP + oleate <-> diphosphate + AMP + oleoyl-CoA  (cytoplasm)
   Genes: FAA4 [YMR246W] or FAA1 [YOR317W]

16. long-chain-fatty-acid---CoA ligase
   ATP + coenzyme A + (9Z,12Z)-octadecadienoate -> AMP + diphosphate + trans-2,cis-9-octadecadienoyl-CoA  (cytoplasm)
   Genes: FAA1 [YOR317W] or FAA2 [YER015W] or FAA4 [YMR246W] or FAA3 [YIL009W]
   Note: metabolites observed in metabolomics data (PR #156)

Genes: ACP1, BPL1, ACC1, MCT1, FAS1, FAS2, FAA4, FAA1, FAA2, FAA3